Pathway: Metabolic pathways - Phasianus colchicus (Ring-necked pheasant) (part 3 of 13)
KEGG pathway pcoc01100
Organism: Phasianus colchicus (Ring-necked pheasant) (Eukaryotes > Animals > Birds > Galliformes)
Derived from the reference map by orthology, which does not show that the pathway is active here.

Heparan sulfate degradation (module M00078, complete in this genome)
5. (GlcA)2 (GlcN)1 (GlcNAc)1 (S)2 <=> (GlcA)2 (GlcNAc)2 (S)2. Acetyl-CoA + G13037 <=> CoA + G13038 (R07815, EC 2.3.1.78). Catalysed by heparan-alpha-glucosaminide N-acetyltransferase: HGSNAT (116238084).
6. (GlcA)2 (GlcNAc)2 (S)2 <=> (GlcA)2 (GlcNAc)1 (S)2. G13038 + H2O <=> G13039 + N-Acetyl-D-glucosamine (R07816, EC 3.2.1.50). Catalysed by alpha-N-acetylglucosaminidase: NAGLU (116233598).
7. (GlcA)2 (GlcNAc)1 (S)2 <=> (GlcA)2 (GlcNAc)1 (S)1. Reaction R07817. No gene is listed for this step.
8. (GlcA)2 (GlcNAc)1 (S)1 <=> (GlcA)1 (GlcNAc)1 (S)1. G13040 + H2O <=> G09660 + D-Glucuronate (R07818, EC 3.2.1.31). Catalysed by beta-glucuronidase: GUSB.
9. (GlcA)1 (GlcNAc)1 (S)1 <=> (GlcA)1 (GlcNAc)1. G09660 + H2O <=> G02632 + Sulfate (R07819, EC 3.1.6.14). Catalysed by N-acetylglucosamine-6-sulfatase: GNS (116226614).

beta-Oxidation, peroxisome, VLCFA (module M00861, complete in this genome)
1. (6Z,9Z,12Z,15Z,18Z,21Z)-Tetracosahexaenoyl-CoA => (2E,6Z,9Z,12Z,15Z,18Z,21Z)-Tetracosaheptaenoyl-CoA. (6Z,9Z,12Z,15Z,18Z,21Z)-Tetracosahexaenoyl-CoA + Oxygen <=> (2E,6Z,9Z,12Z,15Z,18Z,21Z)-Tetracosaheptaenoyl-CoA + Hydrogen peroxide (R07934, EC 1.3.3.6). Catalysed by acyl-CoA oxidase: ACOX3, ACOX1.
2. (2E,6Z,9Z,12Z,15Z,18Z,21Z)-Tetracosaheptaenoyl-CoA => (3R,6Z,9Z,12Z,15Z,18Z,21Z)-3-Hydroxytetracosahexaenoyl-CoA. (3R,6Z,9Z,12Z,15Z,18Z,21Z)-3-Hydroxytetracosahexaenoyl-CoA <=> (2E,6Z,9Z,12Z,15Z,18Z,21Z)-Tetracosaheptaenoyl-CoA + H2O (R07935, EC 4.2.1.119). Catalysed by (3R)-3-hydroxyacyl-CoA dehydrogenase / 3a,7a,12a-trihydroxy-5b-cholest-24-enoyl-CoA hydratase / enoyl-CoA hydratase 2: HSD17B4 (116234067).
3. (3R,6Z,9Z,12Z,15Z,18Z,21Z)-3-Hydroxytetracosahexaenoyl-CoA => (6Z,9Z,12Z,15Z,18Z,21Z)-3-Oxotetracosahexaenoyl-CoA. (3R,6Z,9Z,12Z,15Z,18Z,21Z)-3-Hydroxytetracosahexaenoyl-CoA + NAD+ <=> (6Z,9Z,12Z,15Z,18Z,21Z)-3-Oxotetracosahexaenoyl-CoA + NADH + H+ (R07936, EC 1.1.1.-). Catalysed by (3R)-3-hydroxyacyl-CoA dehydrogenase / 3a,7a,12a-trihydroxy-5b-cholest-24-enoyl-CoA hydratase / enoyl-CoA hydratase 2: HSD17B4.
4. (6Z,9Z,12Z,15Z,18Z,21Z)-3-Oxotetracosahexaenoyl-CoA => (4Z,7Z,10Z,13Z,16Z,19Z)-Docosahexaenoyl-CoA. (4Z,7Z,10Z,13Z,16Z,19Z)-Docosahexaenoyl-CoA + Acetyl-CoA <=> CoA + (6Z,9Z,12Z,15Z,18Z,21Z)-3-Oxotetracosahexaenoyl-CoA (R07937, EC 2.3.1.16, 2.3.1.176). Catalysed by acetyl-CoA acyltransferase 1: ACAA1; sterol carrier protein 2: SCP2 (116234866).
5. New starting compound: (6Z,9Z,12Z,15Z,18Z)-Tetracosapentaenoyl-CoA => (2E,6Z,9Z,12Z,15Z,18Z)-Tetracosahexaenoyl-CoA. (6Z,9Z,12Z,15Z,18Z)-Tetracosapentaenoyl-CoA + Oxygen <=> (2E,6Z,9Z,12Z,15Z,18Z)-Tetracosahexaenoyl-CoA + Hydrogen peroxide (R07950, EC 1.3.3.6). Catalysed by acyl-CoA oxidase: ACOX3, ACOX1.
6. (2E,6Z,9Z,12Z,15Z,18Z)-Tetracosahexaenoyl-CoA => (3R,6Z,9Z,12Z,15Z,18Z)-3-Hydroxytetracosapentaenoyl-CoA. (3R,6Z,9Z,12Z,15Z,18Z)-3-Hydroxytetracosapentaenoyl-CoA <=> (2E,6Z,9Z,12Z,15Z,18Z)-Tetracosahexaenoyl-CoA + H2O (R07951, EC 4.2.1.119). Catalysed by (3R)-3-hydroxyacyl-CoA dehydrogenase / 3a,7a,12a-trihydroxy-5b-cholest-24-enoyl-CoA hydratase / enoyl-CoA hydratase 2: HSD17B4.
7. (3R,6Z,9Z,12Z,15Z,18Z)-3-Hydroxytetracosapentaenoyl-CoA => (6Z,9Z,12Z,15Z,18Z)-3-Oxotetracosapentaenoyl-CoA. (3R,6Z,9Z,12Z,15Z,18Z)-3-Hydroxytetracosapentaenoyl-CoA + NAD+ <=> (6Z,9Z,12Z,15Z,18Z)-3-Oxotetracosapentaenoyl-CoA + NADH + H+ (R07952, EC 1.1.1.-). Catalysed by (3R)-3-hydroxyacyl-CoA dehydrogenase / 3a,7a,12a-trihydroxy-5b-cholest-24-enoyl-CoA hydratase / enoyl-CoA hydratase 2: HSD17B4.
8. (6Z,9Z,12Z,15Z,18Z)-3-Oxotetracosapentaenoyl-CoA => (4Z,7Z,10Z,13Z,16Z)-Docosapentaenoyl-CoA. (4Z,7Z,10Z,13Z,16Z)-Docosapentaenoyl-CoA + Acetyl-CoA <=> CoA + (6Z,9Z,12Z,15Z,18Z)-3-Oxotetracosapentaenoyl-CoA (R07953, EC 2.3.1.16, 2.3.1.176). Catalysed by acetyl-CoA acyltransferase 1: ACAA1; sterol carrier protein 2: SCP2.

Heme biosynthesis, animals and fungi, glycine => heme (module M00868, complete in this genome)
1. Glycine <=> 5-Aminolevulinate. Succinyl-CoA + Glycine <=> 5-Aminolevulinate + CoA + CO2 (R00830, EC 2.3.1.37). Catalysed by 5-aminolevulinate synthase: ALAS1 (116241056).
2. 5-Aminolevulinate <=> Porphobilinogen. 2 5-Aminolevulinate <=> Porphobilinogen + 2 H2O (R00036, EC 4.2.1.24). Catalysed by porphobilinogen synthase: ALAD (116234134).
3. Porphobilinogen <=> Hydroxymethylbilane. 4 Porphobilinogen + H2O <=> Hydroxymethylbilane + 4 Ammonia (R00084, EC 2.5.1.61). Catalysed by hydroxymethylbilane synthase: HMBS (116233018).
4. Hydroxymethylbilane <=> Uroporphyrinogen III. Hydroxymethylbilane <=> Uroporphyrinogen III + H2O (R03165, EC 4.2.1.75). Catalysed by uroporphyrinogen-III synthase: UROS (116231532).
5. Uroporphyrinogen III <=> Coproporphyrinogen III. Uroporphyrinogen III <=> Coproporphyrinogen III + 4 CO2 (R03197, EC 4.1.1.37). Catalysed by uroporphyrinogen decarboxylase: UROD (116234056).
6. Coproporphyrinogen III <=> Protoporphyrinogen IX. Coproporphyrinogen III + Oxygen <=> Protoporphyrinogen IX + 2 CO2 + 2 H2O (R03220, EC 1.3.3.3). Catalysed by coproporphyrinogen III oxidase: CPOX (116242341).
7. Protoporphyrinogen IX <=> Protoporphyrin. Protoporphyrinogen IX + 3 Oxygen <=> Protoporphyrin + 3 Hydrogen peroxide (R03222, EC 1.3.3.4). Catalysed by protoporphyrinogen/coproporphyrinogen III oxidase: PPOX (116239315).
8. Protoporphyrin <=> Heme. Protoporphyrin + Fe2+ <=> Heme + 2 H+ (R00310, EC 4.98.1.1). Catalysed by protoporphyrin/coproporphyrin ferrochelatase: FECH (116239173).

beta-Oxidation, peroxisome, tri/dihydroxycholestanoyl-CoA => choloyl/chenodeoxycholoyl-CoA (module M00862, complete in this genome)
1. (25S)-3alpha,7alpha,12alpha-Trihydroxy-5beta-cholestan-26-oyl-CoA <=> (24E)-3alpha,7alpha,12alpha-Trihydroxy-5beta-cholest-24-enoyl-CoA. (25S)-3alpha,7alpha,12alpha-Trihydroxy-5beta-cholestan-26-oyl-CoA + Acceptor <=> (24E)-3alpha,7alpha,12alpha-Trihydroxy-5beta-cholest-24-enoyl-CoA + Reduced acceptor (R08735, EC 1.17.99.3). Catalysed by 3alpha,7alpha,12alpha-trihydroxy-5beta-cholestanoyl-CoA 24-hydroxylase: ACOX2 (116237336).
2. (24E)-3alpha,7alpha,12alpha-Trihydroxy-5beta-cholest-24-enoyl-CoA <=> (24R,25R)-3alpha,7alpha,12alpha,24-Tetrahydroxy-5beta-cholestanoyl-CoA. (24R,25R)-3alpha,7alpha,12alpha,24-Tetrahydroxy-5beta-cholestanoyl-CoA <=> (24E)-3alpha,7alpha,12alpha-Trihydroxy-5beta-cholest-24-enoyl-CoA + H2O (R04813, EC 4.2.1.107). Catalysed by (3R)-3-hydroxyacyl-CoA dehydrogenase / 3a,7a,12a-trihydroxy-5b-cholest-24-enoyl-CoA hydratase / enoyl-CoA hydratase 2: HSD17B4.
3. (24R,25R)-3alpha,7alpha,12alpha,24-Tetrahydroxy-5beta-cholestanoyl-CoA <=> 3alpha,7alpha,12alpha-Trihydroxy-5beta-24-oxocholestanoyl-CoA. (24R,25R)-3alpha,7alpha,12alpha,24-Tetrahydroxy-5beta-cholestanoyl-CoA + NAD+ <=> 3alpha,7alpha,12alpha-Trihydroxy-5beta-24-oxocholestanoyl-CoA + NADH + H+ (R04812, EC 1.1.1.-). Catalysed by (3R)-3-hydroxyacyl-CoA dehydrogenase / 3a,7a,12a-trihydroxy-5b-cholest-24-enoyl-CoA hydratase / enoyl-CoA hydratase 2: HSD17B4.
4. 3alpha,7alpha,12alpha-Trihydroxy-5beta-24-oxocholestanoyl-CoA <=> Choloyl-CoA. Propanoyl-CoA + Choloyl-CoA <=> CoA + 3alpha,7alpha,12alpha-Trihydroxy-5beta-24-oxocholestanoyl-CoA (R03719, EC 2.3.1.176). Catalysed by sterol carrier protein 2: SCP2.
5. New starting compound: (25S)-3alpha,7alpha-Dihydroxy-5beta-cholestanoyl-CoA <=> (24E)-3alpha,7alpha-Dihydroxy-5beta-cholest-24-enoyl-CoA. (25S)-3alpha,7alpha-Dihydroxy-5beta-cholestanoyl-CoA + Acceptor <=> (24E)-3alpha,7alpha-Dihydroxy-5beta-cholest-24-enoyl-CoA + Reduced acceptor (R08740, EC 1.17.99.3). Catalysed by 3alpha,7alpha,12alpha-trihydroxy-5beta-cholestanoyl-CoA 24-hydroxylase: ACOX2.
6. (24E)-3alpha,7alpha-Dihydroxy-5beta-cholest-24-enoyl-CoA <=> (24R,25R)-3alpha,7alpha,24-Trihydroxy-5beta-cholestanoyl-CoA. (24E)-3alpha,7alpha-Dihydroxy-5beta-cholest-24-enoyl-CoA + H2O <=> (24R,25R)-3alpha,7alpha,24-Trihydroxy-5beta-cholestanoyl-CoA (R04809, EC 4.2.1.107). Catalysed by (3R)-3-hydroxyacyl-CoA dehydrogenase / 3a,7a,12a-trihydroxy-5b-cholest-24-enoyl-CoA hydratase / enoyl-CoA hydratase 2: HSD17B4.
7. (24R,25R)-3alpha,7alpha,24-Trihydroxy-5beta-cholestanoyl-CoA <=> 3alpha,7alpha-Dihydroxy-5beta-24-oxocholestanoyl-CoA. (24R,25R)-3alpha,7alpha,24-Trihydroxy-5beta-cholestanoyl-CoA + NAD+ <=> 3alpha,7alpha-Dihydroxy-5beta-24-oxocholestanoyl-CoA + NADH + H+ (R04810, EC 1.1.1.-). Catalysed by (3R)-3-hydroxyacyl-CoA dehydrogenase / 3a,7a,12a-trihydroxy-5b-cholest-24-enoyl-CoA hydratase / enoyl-CoA hydratase 2: HSD17B4.
8. 3alpha,7alpha-Dihydroxy-5beta-24-oxocholestanoyl-CoA <=> Chenodeoxycholoyl-CoA. Propanoyl-CoA + Chenodeoxycholoyl-CoA <=> CoA + 3alpha,7alpha-Dihydroxy-5beta-24-oxocholestanoyl-CoA (R04811, EC 2.3.1.176). Catalysed by sterol carrier protein 2: SCP2.

Ubiquinone biosynthesis, eukaryotes, 4-hydroxybenzoate + polyprenyl-PP => ubiquinone (module M00128, complete in this genome)
1. 4-Hydroxybenzoate + all-trans-Polyprenyl diphosphate <=> 4-Hydroxy-3-polyprenylbenzoate. all-trans-Polyprenyl diphosphate + 4-Hydroxybenzoate <=> 4-Hydroxy-3-polyprenylbenzoate + Diphosphate (R05000, EC 2.5.1.39). Catalysed by 4-hydroxybenzoate polyprenyltransferase: COQ2 (116231115).
2. 4-Hydroxy-3-polyprenylbenzoate <=> 3,4-Dihydroxy-5-polyprenylbenzoate. 4-Hydroxy-3-polyprenylbenzoate + 2 Reduced [2Fe-2S] ferredoxin + Oxygen + 2 H+ <=> 3,4-Dihydroxy-5-polyprenylbenzoate + 2 Oxidized [2Fe-2S] ferredoxin + H2O (R08770, EC 1.14.15.45). Catalysed by 4-hydroxy-3-polyprenylbenzoate 5-hydroxylase / 2-methoxy-6-polyprenylphenol 4-hydroxylase: COQ6 (116229387).
3. 3,4-Dihydroxy-5-polyprenylbenzoate <=> 3-Methoxy-4-hydroxy-5-polyprenylbenzoate. 3,4-Dihydroxy-5-polyprenylbenzoate + S-Adenosyl-L-methionine <=> 3-Methoxy-4-hydroxy-5-polyprenylbenzoate + S-Adenosyl-L-homocysteine (R08771, EC 2.1.1.114). Catalysed by polyprenyldihydroxybenzoate methyltransferase / 3-demethylubiquinol 3-O-methyltransferase: COQ3 (116240666).
4. 3-Methoxy-4-hydroxy-5-polyprenylbenzoate <=> 2-Polyprenyl-6-methoxyphenol. 3-Methoxy-4-hydroxy-5-polyprenylbenzoate <=> 2-Polyprenyl-6-methoxyphenol + CO2 (R08772, EC 4.1.1.130). Catalysed by 4-hydroxy-3-methoxy-5-polyprenylbenzoate decarboxylase: COQ4 (116234205).
5. 2-Polyprenyl-6-methoxyphenol <=> 2-Methoxy-6-all-trans-polyprenyl-1,4-benzoquinol. 2-Polyprenyl-6-methoxyphenol + 2 Reduced [2Fe-2S] ferredoxin + Oxygen + 2 H+ <=> 2-Methoxy-6-all-trans-polyprenyl-1,4-benzoquinol + 2 Oxidized [2Fe-2S] ferredoxin + H2O (R13426, EC 1.14.15.46). Catalysed by 4-hydroxy-3-polyprenylbenzoate 5-hydroxylase / 2-methoxy-6-polyprenylphenol 4-hydroxylase: COQ6.
6. 2-Methoxy-6-all-trans-polyprenyl-1,4-benzoquinol <=> 5-Methoxy-2-methyl-3-(all-trans-polyprenyl)benzene-1,4-diol. S-Adenosyl-L-methionine + 2-Methoxy-6-all-trans-polyprenyl-1,4-benzoquinol <=> S-Adenosyl-L-homocysteine + 5-Methoxy-2-methyl-3-(all-trans-polyprenyl)benzene-1,4-diol (R09737, EC 2.1.1.201). Catalysed by 2-methoxy-6-polyprenyl-1,4-benzoquinol methylase: COQ5 (116228422).
7. 5-Methoxy-2-methyl-3-(all-trans-polyprenyl)benzene-1,4-diol => 2-Polyprenyl-3-methyl-6-methoxy-1,4-benzoquinone. Reaction R13456. No gene is listed for this step.
8. 2-Polyprenyl-3-methyl-6-methoxy-1,4-benzoquinone <=> 2-Polyprenyl-3-methyl-5-hydroxy-6-methoxy-1,4-benzoquinone. 2-Polyprenyl-3-methyl-6-methoxy-1,4-benzoquinone + NADH + Oxygen <=> 2-Polyprenyl-3-methyl-5-hydroxy-6-methoxy-1,4-benzoquinone + NAD+ + H2O (R13408, EC 1.14.13.253). Catalysed by 3-demethoxyubiquinone 3-hydroxylase (NADH): COQ7 (116237386).
9. 2-Polyprenyl-3-methyl-5-hydroxy-6-methoxy-1,4-benzoquinone <=> Ubiquinone. 2-Polyprenyl-3-methyl-5-hydroxy-6-methoxy-1,4-benzoquinone + S-Adenosyl-L-methionine <=> Ubiquinone + S-Adenosyl-L-homocysteine (R08781, EC 2.1.1.64). Catalysed by polyprenyldihydroxybenzoate methyltransferase / 3-demethylubiquinol 3-O-methyltransferase: COQ3.

Ascorbate biosynthesis, animals, glucose-1P => ascorbate (module M00129, complete in this genome)
1. D-Glucose 1-phosphate <=> UDP-glucose. UTP + D-Glucose 1-phosphate <=> Diphosphate + UDP-glucose (R00289, EC 2.7.7.9). Catalysed by UTP--glucose-1-phosphate uridylyltransferase: UGP2 (116232727).
2. UDP-glucose <=> UDP-glucuronate. Reaction R00286 (UGDH), as in step 1 of module M00014.
3. UDP-glucuronate <=> beta-D-Glucuronoside. Reaction R01383 (116231206, 116235976, 116235978, 116235980, 116235981, 116236027, 116236028, 116236029), as in step 2 of module M00014.
4. beta-D-Glucuronoside <=> D-Glucuronate. Reaction R01478 (GUSB, KL), as in step 3 of module M00014.
5. D-Glucuronate <=> L-Gulonate. Reaction R01481 (AKR1A1), as in step 4 of module M00014.
6. L-Gulonate <=> L-Gulono-1,4-lactone. L-Gulono-1,4-lactone + H2O <=> L-Gulonate (R02933, EC 3.1.1.17). Catalysed by gluconolactonase: 116230714, 116230715.
7. L-Gulono-1,4-lactone => Ascorbate. L-Gulono-1,4-lactone + Oxygen <=> L-xylo-Hexulonolactone + Hydrogen peroxide (R03184, EC 1.1.3.8). Catalysed by L-gulonolactone oxidase: 116235640. Then: Ascorbate <=> L-xylo-Hexulonolactone (R00647). Non-enzymatic. Alternatively: L-Gulono-1,4-lactone + Oxygen <=> Ascorbate + Hydrogen peroxide (R10053, EC 1.1.3.8). Catalysed by L-gulonolactone oxidase: 116235640.

Tryptophan metabolism, tryptophan => kynurenine => 2-aminomuconate (module M00038, complete in this genome)
1. L-Tryptophan <=> L-Formylkynurenine. L-Tryptophan + Oxygen <=> L-Formylkynurenine (R00678, EC 1.13.11.11, 1.13.11.52). Catalysed by tryptophan 2,3-dioxygenase: TDO2 (116243131); indoleamine 2,3-dioxygenase: IDO2 (116234567).
2. L-Formylkynurenine <=> L-Kynurenine. L-Formylkynurenine + H2O <=> Formate + L-Kynurenine (R01959, EC 3.5.1.9). Catalysed by arylformamidase: AFMID (116232543).
3. L-Kynurenine <=> 3-Hydroxy-L-kynurenine. L-Kynurenine + Oxygen + NADPH + H+ <=> 3-Hydroxy-L-kynurenine + NADP+ + H2O (R01960, EC 1.14.13.9). Catalysed by kynurenine 3-monooxygenase: KMO (116235971).
4. 3-Hydroxy-L-kynurenine <=> 3-Hydroxyanthranilate. 3-Hydroxy-L-kynurenine + H2O <=> 3-Hydroxyanthranilate + L-Alanine (R02668, EC 3.7.1.3). Catalysed by kynureninase: KYNU (116227440).
5. 3-Hydroxyanthranilate <=> 2-Amino-3-carboxymuconate semialdehyde. 3-Hydroxyanthranilate + Oxygen <=> 2-Amino-3-carboxymuconate semialdehyde (R02665, EC 1.13.11.6). Catalysed by 3-hydroxyanthranilate 3,4-dioxygenase: HAAO (116230067).
6. 2-Amino-3-carboxymuconate semialdehyde <=> 2-Aminomuconate semialdehyde. 2-Amino-3-carboxymuconate semialdehyde <=> 2-Aminomuconate semialdehyde + CO2 (R04323, EC 4.1.1.45). Catalysed by aminocarboxymuconate-semialdehyde decarboxylase: ACMSD (116227427).
7. 2-Aminomuconate semialdehyde <=> 2-Aminomuconate. 2-Aminomuconate semialdehyde + NAD+ + H2O <=> 2-Aminomuconate + H+ + NADH (R03889, EC 1.2.1.32). Catalysed by aminomuconate-semialdehyde dehydrogenase: ALDH8A1 (116242900).

C5 isoprenoid biosynthesis, mevalonate pathway (module M00095, complete in this genome)
1. Acetyl-CoA <=> Acetoacetyl-CoA. Reaction R00238 (ACAT1, ACAT2, ACAA2, HADHB, ACAA1), as in step 28 of module M00087.
2. Acetoacetyl-CoA + Acetyl-CoA <=> (S)-3-Hydroxy-3-methylglutaryl-CoA. (S)-3-Hydroxy-3-methylglutaryl-CoA + CoA <=> Acetyl-CoA + H2O + Acetoacetyl-CoA (R01978, EC 2.3.3.10). Catalysed by hydroxymethylglutaryl-CoA synthase: HMGCS2 (116230518), HMGCS1 (116239100).
3. (S)-3-Hydroxy-3-methylglutaryl-CoA <=> (R)-Mevalonate. (R)-Mevalonate + CoA + 2 NADP+ <=> (S)-3-Hydroxy-3-methylglutaryl-CoA + 2 NADPH + 2 H+ (R02082, EC 1.1.1.34). Catalysed by hydroxymethylglutaryl-CoA reductase (NADPH): HMGCR (116239242).
4. (R)-Mevalonate <=> (R)-5-Phosphomevalonate. ATP + (R)-Mevalonate <=> ADP + (R)-5-Phosphomevalonate (R02245, EC 2.7.1.36). Catalysed by mevalonate kinase: MVK (116228542).
5. (R)-5-Phosphomevalonate <=> (R)-5-Diphosphomevalonate. ATP + (R)-5-Phosphomevalonate <=> ADP + (R)-5-Diphosphomevalonate (R03245, EC 2.7.4.2). Catalysed by phosphomevalonate kinase: PMVK (116237324).
6. (R)-5-Diphosphomevalonate <=> Isopentenyl diphosphate. ATP + (R)-5-Diphosphomevalonate <=> ADP + Orthophosphate + Isopentenyl diphosphate + CO2 (R01121, EC 4.1.1.33). Catalysed by diphosphomevalonate decarboxylase: MVD (116243721).
7. Isopentenyl diphosphate <=> Dimethylallyl diphosphate (R01123, EC 5.3.3.2). Catalysed by isopentenyl-diphosphate Delta-isomerase: IDI1 (116244372).

Steroid hormone biosynthesis, cholesterol => pregnenolone => progesterone (module M00107, complete in this genome)
1. Cholesterol <=> 20alpha-Hydroxycholesterol. Cholesterol + Oxygen + 2 H+ + 2 Reduced adrenal ferredoxin <=> 20alpha-Hydroxycholesterol + H2O + 2 Oxidized adrenal ferredoxin (R01454, EC 1.14.15.6). Catalysed by cholesterol monooxygenase (side-chain-cleaving): CYP11A1 (116244549).
2. 20alpha-Hydroxycholesterol <=> 20alpha,22beta-Dihydroxycholesterol. 20alpha-Hydroxycholesterol + Oxygen + 2 Reduced adrenal ferredoxin + 2 H+ <=> 20alpha,22beta-Dihydroxycholesterol + H2O + 2 Oxidized adrenal ferredoxin (R04854, EC 1.14.15.6). Catalysed by cholesterol monooxygenase (side-chain-cleaving): CYP11A1.
3. From the substrate of step 1: Cholesterol <=> 22(R)-Hydroxycholesterol. Cholesterol + Oxygen + 2 Reduced adrenal ferredoxin + 2 H+ <=> 22(R)-Hydroxycholesterol + H2O + 2 Oxidized adrenal ferredoxin (R02723, EC 1.14.15.6). Catalysed by cholesterol monooxygenase (side-chain-cleaving): CYP11A1.
4. 22(R)-Hydroxycholesterol <=> 20alpha,22beta-Dihydroxycholesterol. 22(R)-Hydroxycholesterol + Oxygen + 2 Reduced adrenal ferredoxin + 2 H+ <=> 20alpha,22beta-Dihydroxycholesterol + H2O + 2 Oxidized adrenal ferredoxin (R04855, EC 1.14.15.6). Catalysed by cholesterol monooxygenase (side-chain-cleaving): CYP11A1.
5. 20alpha,22beta-Dihydroxycholesterol <=> Pregnenolone. 20alpha,22beta-Dihydroxycholesterol + Oxygen + 2 Reduced adrenal ferredoxin + 2 H+ <=> 4-Methylpentanal + Pregnenolone + 2 H2O + 2 Oxidized adrenal ferredoxin (R03933, EC 1.14.15.6). Catalysed by cholesterol monooxygenase (side-chain-cleaving): CYP11A1.
6. Pregnenolone <=> Progesterone. Pregnenolone + NAD+ <=> Progesterone + NADH + H+ (R02216, EC 1.1.1.145, 5.3.3.1). Catalysed by 3beta-hydroxy-Delta5-steroid dehydrogenase / steroid Delta-isomerase: 116244326.

C19/C18-Steroid hormone biosynthesis, pregnenolone => androstenedione => estrone (module M00110, complete in this genome)
1. Pregnenolone <=> 17alpha-Hydroxypregnenolone. Pregnenolone + [Reduced NADPH---hemoprotein reductase] + Oxygen <=> 17alpha-Hydroxypregnenolone + [Oxidized NADPH---hemoprotein reductase] + H2O (R03783, EC 1.14.14.19). Catalysed by steroid 17alpha-monooxygenase / 17alpha-hydroxyprogesterone deacetylase: CYP17A1 (116231659).
2. 17alpha-Hydroxypregnenolone <=> Dehydroepiandrosterone. 17alpha-Hydroxypregnenolone + [Reduced NADPH---hemoprotein reductase] + Oxygen <=> Dehydroepiandrosterone + Acetate + [Oxidized NADPH---hemoprotein reductase] + H2O (R08517, EC 1.14.14.32). Catalysed by steroid 17alpha-monooxygenase / 17alpha-hydroxyprogesterone deacetylase: CYP17A1.
3. Dehydroepiandrosterone <=> Androstenedione. Dehydroepiandrosterone + NAD+ <=> Androstenedione + NADH + H+ (R01837, EC 1.1.1.145, 5.3.3.1). Catalysed by 3beta-hydroxy-Delta5-steroid dehydrogenase / steroid Delta-isomerase: 116244326.
4. Androstenedione <=> 19-Hydroxyandrost-4-ene-3,17-dione. Androstenedione + [Reduced NADPH---hemoprotein reductase] + Oxygen <=> 19-Hydroxyandrost-4-ene-3,17-dione + [Oxidized NADPH---hemoprotein reductase] + H2O (R01840, EC 1.14.14.14). Catalysed by aromatase: CYP19A1 (116244696).
5. 19-Hydroxyandrost-4-ene-3,17-dione <=> 19-Oxoandrost-4-ene-3,17-dione. 19-Hydroxyandrost-4-ene-3,17-dione + [Reduced NADPH---hemoprotein reductase] + Oxygen <=> 19-Oxoandrost-4-ene-3,17-dione + [Oxidized NADPH---hemoprotein reductase] + 2 H2O (R04759, EC 1.14.14.14). Catalysed by aromatase: CYP19A1.
6. 19-Oxoandrost-4-ene-3,17-dione <=> Estrone. 19-Oxoandrost-4-ene-3,17-dione + Oxygen + [Reduced NADPH---hemoprotein reductase] <=> Estrone + Formate + [Oxidized NADPH---hemoprotein reductase] + H2O (R02351, EC 1.14.14.14). Catalysed by aromatase: CYP19A1.

Pyrimidine degradation, uracil => beta-alanine, thymine => 3-aminoisobutanoate (module M00046, complete in this genome)
1. Uracil <=> 5,6-Dihydrouracil. 5,6-Dihydrouracil + NADP+ <=> Uracil + NADPH + H+ (R00978, EC 1.3.1.2). Catalysed by dihydropyrimidine dehydrogenase (NADP+): DPYD (116243498).
2. 5,6-Dihydrouracil <=> 3-Ureidopropionate. 5,6-Dihydrouracil + H2O <=> 3-Ureidopropionate (R02269, EC 3.5.2.2). Catalysed by dihydropyrimidinase: DPYS (116227673).
3. 3-Ureidopropionate <=> beta-Alanine. 3-Ureidopropionate + H2O <=> beta-Alanine + CO2 + Ammonia (R00905, EC 3.5.1.6). Catalysed by beta-ureidopropionase: UPB1 (116228464).
4. New starting compound: Thymine <=> (R)-5,6-Dihydrothymine. (R)-5,6-Dihydrothymine + NADP+ <=> Thymine + NADPH + H+ (R01415, EC 1.3.1.2). Catalysed by dihydropyrimidine dehydrogenase (NADP+): DPYD.
5. (R)-5,6-Dihydrothymine <=> (R)-3-Ureidoisobutyrate. (R)-5,6-Dihydrothymine + H2O <=> (R)-3-Ureidoisobutyrate (R03055, EC 3.5.2.2). Catalysed by dihydropyrimidinase: DPYS.
6. (R)-3-Ureidoisobutyrate <=> (R)-3-Amino-2-methylpropanoate. (R)-3-Ureidoisobutyrate + H2O <=> (R)-3-Amino-2-methylpropanoate + CO2 + Ammonia (R04666, EC 3.5.1.6). Catalysed by beta-ureidopropionase: UPB1.

Tyrosine degradation, tyrosine => homogentisate (module M00044, complete in this genome)
1. L-Tyrosine <=> 3-(4-Hydroxyphenyl)pyruvate. L-Tyrosine + 2-Oxoglutarate <=> 3-(4-Hydroxyphenyl)pyruvate + L-Glutamate (R00734, EC 2.6.1.1, 2.6.1.5). Catalysed by tyrosine aminotransferase: TAT (116243851); aspartate aminotransferase, cytoplasmic: GOT1 (116231728); aspartate aminotransferase, mitochondrial: GOT2 (116243880). Alternatively: L-Tyrosine + H2O + Oxygen <=> 3-(4-Hydroxyphenyl)pyruvate + Ammonia + Hydrogen peroxide (R00729, EC 1.4.3.2). Catalysed by L-amino-acid oxidase: IL4I1 (116236713).
2. 3-(4-Hydroxyphenyl)pyruvate <=> Homogentisate. 3-(4-Hydroxyphenyl)pyruvate + Oxygen <=> Homogentisate + CO2 (R02521, EC 1.13.11.27). Catalysed by 4-hydroxyphenylpyruvate dioxygenase: HPD (116228323).
3. Homogentisate <=> 4-Maleylacetoacetate. Homogentisate + Oxygen <=> 4-Maleylacetoacetate (R02519, EC 1.13.11.5). Catalysed by homogentisate 1,2-dioxygenase: HGD (116242320).
4. 4-Maleylacetoacetate <=> 4-Fumarylacetoacetate (R03181, EC 5.2.1.2). Catalysed by maleylacetoacetate isomerase: GSTZ1 (116228956).
5. 4-Fumarylacetoacetate <=> Acetoacetate + Fumarate. Acetoacetate + Fumarate <=> 4-Fumarylacetoacetate + H2O (R01364, EC 3.7.1.2). Catalysed by fumarylacetoacetase: FAH (116225374).

Tetrahydrobiopterin biosynthesis, GTP => BH4 (module M00842, complete in this genome)
1. GTP <=> Formamidopyrimidine nucleoside triphosphate. GTP + H2O <=> Formamidopyrimidine nucleoside triphosphate (R00428, EC 3.5.4.16). Catalysed by GTP cyclohydrolase IA: GCH1 (116236657).
2. Formamidopyrimidine nucleoside triphosphate <=> 2,5-Diaminopyrimidine nucleoside triphosphate. Formamidopyrimidine nucleoside triphosphate + H2O <=> 2,5-Diaminopyrimidine nucleoside triphosphate + Formate (R05046, EC 3.5.4.16). Catalysed by GTP cyclohydrolase IA: GCH1.
3. 2,5-Diaminopyrimidine nucleoside triphosphate <=> 2,5-Diamino-6-(5'-triphosphoryl-3',4'-trihydroxy-2'-oxopentyl)-amino-4-oxopyrimidine (R05048, EC 3.5.4.16). Catalysed by GTP cyclohydrolase IA: GCH1.
4. 2,5-Diamino-6-(5'-triphosphoryl-3',4'-trihydroxy-2'-oxopentyl)-amino-4-oxopyrimidine <=> 7,8-Dihydroneopterin 3'-triphosphate. 7,8-Dihydroneopterin 3'-triphosphate + H2O <=> 2,5-Diamino-6-(5'-triphosphoryl-3',4'-trihydroxy-2'-oxopentyl)-amino-4-oxopyrimidine (R04639, EC 3.5.4.16). Catalysed by GTP cyclohydrolase IA: GCH1.
5. 7,8-Dihydroneopterin 3'-triphosphate <=> 6-Pyruvoyltetrahydropterin. 7,8-Dihydroneopterin 3'-triphosphate <=> 6-Pyruvoyltetrahydropterin + Triphosphate (R04286, EC 4.2.3.12). Catalysed by 6-pyruvoyltetrahydropterin/6-carboxytetrahydropterin synthase: PTS (116233001).
6. 6-Pyruvoyltetrahydropterin <=> Tetrahydrobiopterin. Tetrahydrobiopterin + 2 NADP+ <=> 6-Pyruvoyltetrahydropterin + 2 NADPH + 2 H+ (R08208, EC 1.1.1.153). Catalysed by sepiapterin reductase: SPR (116225992).

Pyrimidine deoxyribonucleotide biosynthesis, UDP => dTTP (module M00938, complete in this genome)
1. UDP <=> dUDP. Reaction R02018 (RRM1, RRM2B, RRM2), as in step 7 of module M00053.
2. dUDP <=> dUTP. Reaction R02331 (NME3, NME4, 116232403, 116232404, NME6, NME7, AK9), as in step 8 of module M00053.
3. dUTP <=> dUMP. dUTP + H2O <=> dUMP + Diphosphate (R02100, EC 3.6.1.23). Catalysed by dUTP diphosphatase: DUT (116225311).
4. dUMP <=> dTMP. dUMP + 5,10-Methylenetetrahydrofolate <=> Dihydrofolate + dTMP (R02101, EC 2.1.1.45). Catalysed by thymidylate synthase: TYMS (116242204).
5. dTMP <=> dTDP. ATP + dTMP <=> ADP + dTDP (R02094, EC 2.7.4.9). Catalysed by dTMP kinase: DTYMK (116230992).
6. dTDP <=> dTTP. ATP + dTDP <=> ADP + dTTP (R02093, EC 2.7.4.6). Catalysed by nucleoside-diphosphate kinase: NME3, NME4, 116232403, 116232404, NME6, NME7; adenylate/nucleoside-diphosphate kinase: AK9.

C19-Steroid hormone biosynthesis, pregnenolone => testosterone => dihydrotestosterone (module M00976, complete in this genome)
1. Pregnenolone <=> 17alpha-Hydroxypregnenolone. Reaction R03783 (CYP17A1), as in step 1 of module M00110.
2. 17alpha-Hydroxypregnenolone <=> Dehydroepiandrosterone. Reaction R08517 (CYP17A1), as in step 2 of module M00110.
3. Dehydroepiandrosterone <=> Androstenedione. Reaction R01837 (116244326), as in step 3 of module M00110.
4. Androstenedione <=> Testosterone. Testosterone + NAD+ <=> Androstenedione + NADH + H+ (R01836, EC 1.1.1.239). Catalysed by 17beta-estradiol 17-dehydrogenase / 3alpha(17beta)-hydroxysteroid dehydrogenase (NAD+): HSD17B2 (116243844). Alternatively: Testosterone + NADP+ <=> Androstenedione + NADPH + H+ (R01838, EC 1.1.1.64). Catalysed by testosterone 17beta-dehydrogenase (NADP+): HSD17B3 (116238474).
5. Testosterone <=> Dihydrotestosterone. Dihydrotestosterone + NADP+ <=> Testosterone + NADPH + H+ (R02497, EC 1.3.1.22). Catalysed by 3-oxo-5-alpha-steroid 4-dehydrogenase 1: SRD5A1 (116226342); 3-oxo-5-alpha-steroid 4-dehydrogenase 2: SRD5A2 (116228837); 3-oxo-5-alpha-steroid 4-dehydrogenase 3 / polyprenol reductase: SRD5A3 (116225919).

Urea cycle (module M00029, complete in this genome)
1. Ammonia <=> Carbamoyl phosphate. 2 ATP + Ammonia + CO2 + H2O <=> 2 ADP + Orthophosphate + Carbamoyl phosphate (R00149, EC 6.3.4.16). Catalysed by carbamoyl-phosphate synthase (ammonia): CPS1 (116235914).
2. Carbamoyl phosphate + L-Ornithine <=> L-Citrulline. Carbamoyl phosphate + L-Ornithine <=> Orthophosphate + L-Citrulline (R01398, EC 2.1.3.3). Catalysed by ornithine carbamoyltransferase: OTC (116229842).
3. L-Citrulline + L-Aspartate <=> N-(L-Arginino)succinate. ATP + L-Citrulline + L-Aspartate <=> AMP + Diphosphate + N-(L-Arginino)succinate (R01954, EC 6.3.4.5). Catalysed by argininosuccinate synthase: ASS1 (116234250).
4. N-(L-Arginino)succinate <=> L-Arginine + Fumarate. N-(L-Arginino)succinate <=> Fumarate + L-Arginine (R01086, EC 4.3.2.1). Catalysed by argininosuccinate lyase: 116227864, 116228110.
5. L-Arginine <=> L-Ornithine + Urea. L-Arginine + H2O <=> L-Ornithine + Urea (R00551, EC 3.5.3.1). Catalysed by arginase: ARG2 (116229286).

Guanine ribonucleotide biosynthesis, IMP => GDP,GTP (module M00050, complete in this genome)
1. IMP <=> Xanthosine 5'-phosphate. IMP + NAD+ + H2O <=> Xanthosine 5'-phosphate + NADH + H+ (R01130, EC 1.1.1.205). Catalysed by IMP dehydrogenase: IMPDH2 (116237464).
2. Xanthosine 5'-phosphate <=> GMP. ATP + Xanthosine 5'-phosphate + Ammonia <=> AMP + Diphosphate + GMP (R01230, EC 6.3.5.2). Catalysed by GMP synthase (glutamine-hydrolysing): GMPS (116235461). Alternatively: ATP + Xanthosine 5'-phosphate + L-Glutamine + H2O <=> AMP + Diphosphate + GMP + L-Glutamate (R01231, EC 6.3.5.2). Catalysed by GMP synthase (glutamine-hydrolysing): GMPS.
3. GMP <=> GDP. ATP + GMP <=> ADP + GDP (R00332, EC 2.7.4.8). Catalysed by guanylate kinase: GUK1 (116238300).
4. GDP <=> GTP. ATP + GDP <=> ADP + GTP (R00330, EC 2.7.4.6). Catalysed by nucleoside-diphosphate kinase: NME3, NME4, 116232403, 116232404, NME6, NME7; adenylate/nucleoside-diphosphate kinase: AK9.

Pyrimidine ribonucleotide biosynthesis, UMP => UDP/UTP,CDP/CTP (module M00052, complete in this genome)
1. UMP <=> UDP. ATP + UMP <=> ADP + UDP (R00158, EC 2.7.4.14). Catalysed by UMP-CMP kinase: CMPK1 (116234450); UMP-CMP kinase 2, mitochondrial: CMPK2 (116240577).
2. UDP <=> UTP. ATP + UDP <=> ADP + UTP (R00156, EC 2.7.4.6). Catalysed by nucleoside-diphosphate kinase: NME3, NME4, 116232403, 116232404, NME6, NME7; adenylate/nucleoside-diphosphate kinase: AK9.
3. UTP <=> CTP. ATP + UTP + Ammonia <=> ADP + Orthophosphate + CTP (R00571, EC 6.3.4.2). Catalysed by CTP synthase: CTPS1 (116230136), CTPS2 (116230725). Alternatively: ATP + UTP + L-Glutamine + H2O <=> ADP + Orthophosphate + CTP + L-Glutamate (R00573, EC 6.3.4.2). Catalysed by CTP synthase: CTPS1, CTPS2.
4. CTP <=> CDP. ATP + CDP <=> ADP + CTP (R00570, EC 2.7.4.6). Catalysed by nucleoside-diphosphate kinase: NME3, NME4, 116232403, 116232404, NME6, NME7; adenylate/nucleoside-diphosphate kinase: AK9.

C1-unit interconversion, eukaryotes (module M00141, complete in this genome)
1. Tetrahydrofolate <=> 5,10-Methylenetetrahydrofolate. 5,10-Methylenetetrahydrofolate + Glycine + H2O <=> Tetrahydrofolate + L-Serine (R00945, EC 2.1.2.1). Catalysed by glycine hydroxymethyltransferase: SHMT1 (116237556), SHMT2 (116239830).
2. 5,10-Methylenetetrahydrofolate <=> 5,10-Methenyltetrahydrofolate. 5,10-Methylenetetrahydrofolate + NADP+ <=> 5,10-Methenyltetrahydrofolate + NADPH (R01220, EC 1.5.1.5). Catalysed by methylenetetrahydrofolate dehydrogenase (NADP+) / methenyltetrahydrofolate cyclohydrolase / formyltetrahydrofolate synthetase: MTHFD1 (116236792). Alternatively: 5,10-Methylenetetrahydrofolate + NAD+ <=> 5,10-Methenyltetrahydrofolate + NADH (R01218, EC 1.5.1.15). Catalysed by methylenetetrahydrofolate dehydrogenase(NAD+) / 5,10-methenyltetrahydrofolate cyclohydrolase: MTHFD2L (116231077), MTHFD2 (116234498).
3. 5,10-Methenyltetrahydrofolate <=> 10-Formyltetrahydrofolate. 5,10-Methenyltetrahydrofolate + H2O <=> 10-Formyltetrahydrofolate + H+ (R01655, EC 3.5.4.9). Catalysed by methylenetetrahydrofolate dehydrogenase (NADP+) / methenyltetrahydrofolate cyclohydrolase / formyltetrahydrofolate synthetase: MTHFD1; methylenetetrahydrofolate dehydrogenase(NAD+) / 5,10-methenyltetrahydrofolate cyclohydrolase: MTHFD2L, MTHFD2.
